Cardiolipin Biosynthesis CL(a-13:0/i-20:0/a-25:0/i-19:0)[rac] (SMP0476475)

Organism: Homo sapiens
Category: Metabolite Pathway / Metabolic

Summary
Cardiolipin (CL) is an important component of the inner mitochondrial membrane where it constitutes about 20% of the total lipid composition. It is essential for the optimal function of numerous enzymes that are involved in mitochondrial energy metabolism (Wikipedia). Cardiolipin biosynthesis occurs mainly in the mitochondria, but there also exists an alternative synthesis route for CDP-diacylglycerol that takes place in the endoplasmic reticulum. This second route may supplement this pathway. All membrane-localized enzymes are coloured dark green in the image. First, dihydroxyacetone phosphate (or glycerone phosphate) from glycolysis is used by the cytosolic enzyme glycerol-3-phosphate dehydrogenase [NAD(+)] to synthesize sn-glycerol 3-phosphate. Second, the mitochondrial outer membrane enzyme glycerol-3-phosphate acyltransferase esterifies an acyl-group to the sn-1 position of sn-glycerol 3-phosphate to form 1-acyl-sn-glycerol 3-phosphate (lysophosphatidic acid or LPA). Third, the enzyme 1-acyl-sn-glycerol-3-phosphate acyltransferase converts LPA into phosphatidic acid (PA or 1,2-diacyl-sn-glycerol 3-phosphate) by esterifying an acyl-group to the sn-2 position of the glycerol backbone. PA is then transferred to the inner mitochondrial membrane to continue cardiolipin synthesis. Fourth, magnesium-dependent phosphatidate cytidylyltransferase catalyzes the conversion of PA into CDP-diacylglycerol. Fifth, CDP-diacylglycerol--glycerol-3-phosphate 3-phosphatidyltransferase synthesizes phosphatidylglycerophosphate (PGP). Sixth, phosphatidylglycerophosphatase and protein-tyrosine phosphatase dephosphorylates PGP to form phosphatidylglycerol (PG). Last, cardiolipin synthase catalyzes the synthesis of cardiolipin by transferring a phosphatidyl group from a second CDP-diacylglycerol to PG. It requires a divalent metal cation cofactor.

Proteins
Glycerol-3-phosphate dehydrogenase [NAD(+)], cytoplasmic (GPD1, P21695); 1-Acyl-sn-glycerol-3-phosphate acyltransferase epsilon (AGPAT5, Q9NUQ2); Phosphatidate cytidylyltransferase 2 (CDS2, O95674); CDP-diacylglycerol--glycerol-3-phosphate 3-phosphatidyltransferase, mitochondrial (PGS1, Q32NB8); Phosphatidylglycerophosphatase and protein-tyrosine phosphatase 1 (PTPMT1, Q8WUK0); Cardiolipin synthase (CRLS1, Q9UJA2); Glycerol-3-phosphate acyltransferase

Genes in the diagram
GPAM

Metabolites
Anteisotridecanoyl-CoA; CDP-DG(a-13:0/i-20:0); CDP-DG(a-25:0/i-19:0); Coenzyme A; Cytidine monophosphate; Cytidine triphosphate; Dihydroxyacetone phosphate; Glycerol 3-phosphate; Hydrogen Ion; Isoeicosanoyl-CoA; LysoPA(a-13:0/0:0); NAD; NADH; PA(a-13:0/i-20:0); PG(16:0/16:0); PGP(a-13:0/i-20:0); Phosphate; Pyrophosphate; Water

Reactions among these elements
1. Dihydroxyacetone phosphate + NADH => Glycerol 3-phosphate + NAD; catalysed by Glycerol-3-phosphate dehydrogenase [NAD(+)], cytoplasmic (GPD1)
2. Anteisotridecanoyl-CoA + Glycerol 3-phosphate => Coenzyme A + LysoPA(a-13:0/0:0); catalysed by Glycerol-3-phosphate acyltransferase (GPAM)
3. LysoPA(a-13:0/0:0) + Isoeicosanoyl-CoA => PA(a-13:0/i-20:0) + Coenzyme A; catalysed by 1-Acyl-sn-glycerol-3-phosphate acyltransferase epsilon (AGPAT5)
4. Cytidine triphosphate + PA(a-13:0/i-20:0) => Pyrophosphate + CDP-DG(a-13:0/i-20:0); catalysed by Phosphatidate cytidylyltransferase 2 (CDS2)
5. CDP-DG(a-13:0/i-20:0) + Glycerol 3-phosphate => PGP(a-13:0/i-20:0) + Cytidine monophosphate; catalysed by CDP-diacylglycerol--glycerol-3-phosphate 3-phosphatidyltransferase, mitochondrial (PGS1)

References
PMID 16678169, PMID 21173190, PMID 22409430, PMID 16460752, PMID 24549054, PMID 7772607, PMID 14702039, PMID 17974005